metaCycRxns (SysBioChalmers/RAVEN): 2,2'-dihydroxyketocarotenoids biosynthesis
Organism: an organism or community that the file does not name
6 reactions.

1. RXN-16442
   Canthaxanthin + NADH + O2 + H+ → 2-hydroxycanthaxanthin + NAD + H2O
   Evidence: PMID 16085816

2. RXN-16443
   2-hydroxycanthaxanthin + NADH + O2 + H+ → 2,2'-dihydroxycanthaxanthin + NAD + H2O
   Evidence: PMID 16085816

3. RXN-16439
   Adonixanthin + NADH + O2 + H+ → 2-hydroxyadonixanthin + NAD + H2O
   Evidence: PMID 16085816

4. RXN-16440
   2-hydroxyadonixanthin + NADH + O2 + H+ → 2,2'-dihydroxyadonixanthin + NAD + H2O
   Evidence: PMID 16085816

5. RXN-16436
   (3S,3'S)-astaxanthin + NADH + O2 + H+ → 2-hydroxyastaxanthin + NAD + H2O
   Evidence: PMID 16085816

6. RXN-16437
   2-hydroxyastaxanthin + NADH + O2 + H+ → 2,2'-dihydroxyastaxanthin + NAD + H2O
   Evidence: PMID 16085816